Cysteine and methionine metabolism in Limosilactobacillus reuteri
Subsystem of Lactobacillus reuteri strain 609e (Tjmoutinho/Lactobacillus), a genome-scale metabolic model of Limosilactobacillus reuteri. It holds 10 reactions and 16 genes.
The model file names no subsystems; reactions are grouped by the subsystem or pathway that their identifiers have in BiGG, VMH, KEGG or MetaCyc, so a group may be only a fragment of its pathway.

1. Methylthioadenosine methylthioribohydrolase, EC 3.2.2.16, 3.2.2.9
   H2O + 5-Methylthioadenosine ⇌ Adenine + 5-Methylthio-D-ribose  (cytosol)
   Genes: 1598_._318_._peg_._1265 and 1598_._318_._peg_._1265

2. S-Adenosyl-L-homocysteine homocysteinylribohydrolase, EC 3.2.2.9
   H2O + S-Adenosyl-homocysteine ⇌ Adenine + S-Ribosylhomocysteine  (cytosol)
   Genes: 1598_._318_._peg_._1265 and 1598_._318_._peg_._1265

3. 3-Mercaptolactate:NAD+ oxidoreductase, EC 1.1.1.27
   NAD + 3-Mercaptolactate ⇌ NADH + H+ + Mercaptopyruvate  (cytosol)
   Genes: 1598_._318_._peg_._1154 or 1598_._318_._peg_._1380 or 1598_._318_._peg_._1484 or 1598_._318_._peg_._1651 or 1598_._318_._peg_._196 or 1598_._318_._peg_._2112 or 1598_._318_._peg_._2200 or 1598_._318_._peg_._80

4. 2-keto-4-methylthiobutyrate transamination, EC 2.6.1.5, 2.6.1.57
   L-Glutamate + 4-methylthio 2-oxobutyrate ⇌ 2-Oxoglutarate + L-Methionine  (cytosol)
   Genes: 1598_._318_._peg_._274

5. 5-Methyltetrahydropteroyltri-L-glutamate:L-homocysteine S-methyltransferase, EC 2.1.1.14
   Homocysteine + 5-Methyltetrahydropteroyltri-L-glutamate ⇌ L-Methionine + Tetrahydropteroyltri-L-glutamate  (cytosol)
   Genes: 1598_._318_._peg_._788

6. ATP:L-methionine S-adenosyltransferase, EC 2.5.1.6
   H2O + ATP + L-Methionine → Phosphate + PPi + S-Adenosyl-L-methionine + H+  (cytosol)
   Genes: 1598_._318_._peg_._172

7. S-Adenosyl-L-homocysteine hydrolase, EC 3.3.1.1
   H2O + S-Adenosyl-homocysteine ⇌ Homocysteine + Adenosine  (cytosol)
   Genes: 1598_._318_._peg_._1300

8. Succinyl-CoA:L-homoserine O-succinyltransferase, EC 2.3.1.46
   Succinyl-CoA + L-Homoserine → CoA + O-Succinyl-L-homoserine  (cytosol)
   Genes: 1598_._318_._peg_._673

9. O3-acetyl-L-serine:hydrogen-sulfide 2-amino-2-carboxyethyltransferase, EC 2.5.1.47, 2.5.1.65
   H2S + O-Acetyl-L-serine → Acetate + L-Cysteine  (cytosol)
   Genes: 1598_._318_._peg_._672

10. L-Cysteine hydrogen-sulfide-lyase (deaminating; pyruvate-forming), EC 4.1.99.1, 4.4.1.1, 4.4.1.28
   H2O + L-Cysteine → NH3 + Pyruvate + H+ + H2S  (cytosol)
   Genes: 1598_._318_._peg_._217